L-serine biosynthesis I in an organism or community that the file does not name
Subsystem of L_lactis_310 (DriesClose/Validation-PaRMMoSaHN), a genome-scale metabolic model of an organism or community that the file does not name. It holds 4 reactions and 2 genes.

1. O-phospho-L-serine phosphohydrolase, EC 3.1.3.3
   H2O + phosphoserine => Phosphate + L-Serine  (cytosol)
   Genes: MAHDIM_03525
   KEGG R00582; MetaNetX MNXR103260

2. D-O-Phosphoserine phosphohydrolase, EC 3.1.3.3
   H2O + D-O-Phosphoserine => Phosphate + D-Serine  (cytosol)
   Genes: MAHDIM_03525
   KEGG R02853; MetaNetX MNXR103265

3. 3-Phosphoserine:2-oxoglutarate aminotransferase, EC 2.6.1.52
   2-Oxoglutarate + phosphoserine <=> L-Glutamate + 3-Phosphonooxypyruvate  (cytosol)
   Genes: MAHDIM_03515
   KEGG R04173; MetaNetX MNXR103225

4. O-Phospho-4-hydroxy-L-threonine:2-oxoglutarate aminotransferase, EC 2.6.1.52
   2-Oxoglutarate + 4-(Phosphonooxy)-threonine <=> L-Glutamate + 2-Oxo-3-hydroxy-4-phosphobutanoate  (cytosol)
   Genes: MAHDIM_03515
   KEGG R05085; MetaNetX MNXR102169

Genes: MAHDIM_03525, MAHDIM_03515